Pathway: Citrate cycle (TCA cycle) - Staphylococcus aureus subsp. aureus CN1 (CA-MRSA)
KEGG pathway saun00020
Organism: Staphylococcus aureus subsp. aureus CN1 (CA-MRSA) (Prokaryotes > Bacteria > Bacilli > Staphylococcus)
The steps and any description are KEGG's general ones. This genome's genes are matched to them by orthology.
Class: Metabolism > Carbohydrate metabolism

Citrate cycle (TCA cycle, Krebs cycle) (module M00009, complete in this genome):
(1) Acetyl-CoA + Oxaloacetate <=> Citrate. Citrate + CoA <=> Acetyl-CoA + H2O + Oxaloacetate (R00351, EC 2.3.3.5). Catalysed by 2-methylcitrate synthase: SAKOR_01636.
(2) Citrate <=> Isocitrate. Citrate <=> cis-Aconitate + H2O (R01325, EC 4.2.1.3). Catalysed by aconitate hydratase A / 2-methylisocitrate dehydratase: SAKOR_01287. Then: Isocitrate <=> cis-Aconitate + H2O (R01900, EC 4.2.1.3). Catalysed by aconitate hydratase A / 2-methylisocitrate dehydratase: SAKOR_01287. Alternatively: Citrate <=> Isocitrate (R01324, EC 4.2.1.3). Catalysed by aconitate hydratase A / 2-methylisocitrate dehydratase: SAKOR_01287.
(3) Isocitrate => 2-Oxoglutarate. Isocitrate + NADP+ <=> Oxalosuccinate + NADPH + H+ (R01899, EC 1.1.1.42). Catalysed by isocitrate dehydrogenase: SAKOR_01635. Then: Oxalosuccinate <=> 2-Oxoglutarate + CO2 (R00268, EC 1.1.1.42). Catalysed by isocitrate dehydrogenase: SAKOR_01635. Alternatively: Isocitrate + NADP+ <=> 2-Oxoglutarate + CO2 + NADPH + H+ (R00267, EC 1.1.1.42). Catalysed by isocitrate dehydrogenase: SAKOR_01635.
(4) 2-Oxoglutarate + Enzyme N6-(lipoyl)lysine => [Dihydrolipoyllysine-residue succinyltransferase] S-succinyldihydrolipoyllysine. 2-Oxoglutarate + Thiamin diphosphate <=> 3-Carboxy-1-hydroxypropyl-ThPP + CO2 (R00621, EC 1.2.4.2). Catalysed by 2-oxoglutarate dehydrogenase E1 component: SAKOR_01350. Then: 3-Carboxy-1-hydroxypropyl-ThPP + Enzyme N6-(lipoyl)lysine <=> [Dihydrolipoyllysine-residue succinyltransferase] S-succinyldihydrolipoyllysine + Thiamin diphosphate (R03316, EC 1.2.4.2). Catalysed by 2-oxoglutarate dehydrogenase E1 component: SAKOR_01350. Alternatively: 2-Oxoglutarate + Enzyme N6-(lipoyl)lysine <=> [Dihydrolipoyllysine-residue succinyltransferase] S-succinyldihydrolipoyllysine + CO2 (R01700, EC 1.2.4.2). Catalysed by 2-oxoglutarate dehydrogenase E1 component: SAKOR_01350.
(5) [Dihydrolipoyllysine-residue succinyltransferase] S-succinyldihydrolipoyllysine <=> Succinyl-CoA + Enzyme N6-(dihydrolipoyl)lysine. Succinyl-CoA + Enzyme N6-(dihydrolipoyl)lysine <=> CoA + [Dihydrolipoyllysine-residue succinyltransferase] S-succinyldihydrolipoyllysine (R02570, EC 2.3.1.61). Catalysed by 2-oxoglutarate dehydrogenase E2 component (dihydrolipoamide succinyltransferase): SAKOR_01349.
(6) Enzyme N6-(dihydrolipoyl)lysine <=> Enzyme N6-(lipoyl)lysine. Enzyme N6-(dihydrolipoyl)lysine + NAD+ <=> Enzyme N6-(lipoyl)lysine + NADH + H+ (R07618, EC 1.8.1.4). Catalysed by dihydrolipoyl dehydrogenase: SAKOR_01018, SAKOR_01465.
  Alternative to steps 4-5: 2-Oxoglutarate <=> Succinyl-CoA. 2 Reduced ferredoxin + Succinyl-CoA + CO2 + 2 H+ <=> 2 Oxidized ferredoxin + 2-Oxoglutarate + CoA (R01197, EC 1.2.7.11, 1.2.7.3). Catalysed by 2-oxoglutarate/2-oxoacid ferredoxin oxidoreductase subunit alpha: SAKOR_01217; 2-oxoglutarate/2-oxoacid ferredoxin oxidoreductase subunit beta: SAKOR_01218.
(7) Succinyl-CoA <=> Succinate. ATP + Succinate + CoA <=> ADP + Orthophosphate + Succinyl-CoA (R00405, EC 6.2.1.5). Catalysed by succinyl-CoA synthetase alpha subunit: SAKOR_01173; succinyl-CoA synthetase beta subunit: SAKOR_01172.
(8) Succinate <=> Fumarate. Quinone + Succinate <=> Hydroquinone + Fumarate (R02164, EC 1.3.5.1). Catalysed by succinate dehydrogenase flavoprotein subunit: SAKOR_01070; succinate dehydrogenase iron-sulfur subunit: SAKOR_01071; succinate dehydrogenase cytochrome b subunit: SAKOR_01069.
(9) Fumarate <=> (S)-Malate. (S)-Malate <=> Fumarate + H2O (R01082, EC 4.2.1.2). Catalysed by fumarate hydratase, class II: SAKOR_01807.
(10) (S)-Malate => Oxaloacetate. (S)-Malate + Quinone <=> Oxaloacetate + Hydroquinone (R00361, EC 1.1.5.4). Catalysed by malate dehydrogenase (quinone): SAKOR_02341, SAKOR_02600.

Pyruvate oxidation, pyruvate => acetyl-CoA (module M00307, complete in this genome):
(1) Pyruvate + Thiamin diphosphate => 2-(alpha-Hydroxyethyl)thiamine diphosphate. Pyruvate + Thiamin diphosphate <=> 2-(alpha-Hydroxyethyl)thiamine diphosphate + CO2 (R00014, EC 1.2.4.1). Catalysed by pyruvate dehydrogenase E1 component subunit alpha: SAKOR_01015; pyruvate dehydrogenase E1 component subunit beta: SAKOR_01016.
(2) 2-(alpha-Hydroxyethyl)thiamine diphosphate + Enzyme N6-(lipoyl)lysine <=> [Dihydrolipoyllysine-residue acetyltransferase] S-acetyldihydrolipoyllysine + Thiamin diphosphate (R03270, EC 1.2.4.1). Catalysed by pyruvate dehydrogenase E1 component subunit alpha: SAKOR_01015; pyruvate dehydrogenase E1 component subunit beta: SAKOR_01016.
(3) [Dihydrolipoyllysine-residue acetyltransferase] S-acetyldihydrolipoyllysine <=> Acetyl-CoA + Enzyme N6-(dihydrolipoyl)lysine. Acetyl-CoA + Enzyme N6-(dihydrolipoyl)lysine <=> CoA + [Dihydrolipoyllysine-residue acetyltransferase] S-acetyldihydrolipoyllysine (R02569, EC 2.3.1.12). Catalysed by pyruvate dehydrogenase E2 component (dihydrolipoyllysine-residue acetyltransferase): SAKOR_01017.
  Alternative to steps 1-3: Pyruvate => Acetyl-CoA. Pyruvate + CoA + NAD+ <=> Acetyl-CoA + CO2 + NADH + H+ (R00209, EC 1.2.1.104). Catalysed by pyruvate dehydrogenase E1 component subunit alpha: SAKOR_01015; pyruvate dehydrogenase E1 component subunit beta: SAKOR_01016; dihydrolipoyl dehydrogenase: SAKOR_01018, SAKOR_01465; pyruvate dehydrogenase E2 component (dihydrolipoyllysine-residue acetyltransferase): SAKOR_01017. Alternatively: 2 Reduced ferredoxin + Acetyl-CoA + CO2 + 2 H+ <=> 2 Oxidized ferredoxin + Pyruvate + CoA (R01196, EC 1.2.7.11). Catalysed by 2-oxoglutarate/2-oxoacid ferredoxin oxidoreductase subunit alpha: SAKOR_01217; 2-oxoglutarate/2-oxoacid ferredoxin oxidoreductase subunit beta: SAKOR_01218.
(4) Enzyme N6-(dihydrolipoyl)lysine <=> Enzyme N6-(lipoyl)lysine. Reaction R07618 (SAKOR_01018, SAKOR_01465), as in step 6 of module M00009.

Further reactions:
  Oxaloacetate => Phosphoenolpyruvate. ATP + Oxaloacetate <=> ADP + Phosphoenolpyruvate + CO2 (R00341, EC 4.1.1.49). Catalysed by phosphoenolpyruvate carboxykinase (ATP): SAKOR_01736.
  Pyruvate => Oxaloacetate. ATP + Pyruvate + HCO3- <=> ADP + Orthophosphate + Oxaloacetate (R00344, EC 6.4.1.1). Catalysed by pyruvate carboxylase: SAKOR_01036.

Modules complete in this genome:
  Citrate cycle, first carbon oxidation, oxaloacetate => 2-oxoglutarate (M00010)
  Citrate cycle, second carbon oxidation, 2-oxoglutarate => oxaloacetate (M00011)
  Gluconeogenesis, oxaloacetate => fructose-6P (M00003)
  Citrate cycle (TCA cycle, Krebs cycle) (M00009)
  Pyruvate oxidation, pyruvate => acetyl-CoA (M00307)
